Transport in an organism or community that the file does not name
Subsystem of Acacae.tcds.top4.gramPosN.cim8.manual (NoraBeier/cAAMsGEMs_of_SIHUMIx), a genome-scale metabolic model of an organism or community that the file does not name. It holds 90 reactions and 120 genes.
The model file names no subsystems; reactions are grouped by the subsystem or pathway that their identifiers have in BiGG, VMH, KEGG or MetaCyc, so a group may be only a fragment of its pathway.

- 2 Hydroxymethyl phenol [extracellular space] + H+ [extracellular space] ⇌ 2 Hydroxymethyl phenol [cytosol] + H+ [cytosol]. 2  hydroxymethyl phenol transport inout via proton symport, no gene assigned.
- 2-Phosphoglycolate [extracellular space] + H+ [extracellular space] ⇌ 2-Phosphoglycolate [cytosol] + H+ [cytosol]. 2 Phosphoglycolate transport inout via proton symport, no gene assigned.
- N-Acetyl-D-glucosamine [extracellular space] + Phosphoenolpyruvate [cytosol] → N-Acetyl-D-glucosamine 6-phosphate [cytosol] + Pyruvate [cytosol]. N-Acetyl-D-glucosamine transport via PEP:Pyr PTS, encoded by lcl_CP036345_1_prot_QMW72610_1_3066 or (lcl_CP036345_1_prot_QMW70401_1_682 and lcl_CP036345_1_prot_QMW71691_1_2065).
- D-Galactose [extracellular space] + Phosphoenolpyruvate [cytosol] ⇌ D-Galactose 6-phosphate [cytosol] + Pyruvate [cytosol]. Galactose transport via PTS, encoded by lcl_CP036345_1_prot_QMW70401_1_682 and lcl_CP036345_1_prot_QMW71034_1_1359.
- Lactose [extracellular space] + Phosphoenolpyruvate [cytosol] ⇌ Lactose-6-phosphate [cytosol] + Pyruvate [cytosol]. Lactose transport via PEP:Pyr PTS, encoded by lcl_CP036345_1_prot_QMW71034_1_1359.
- Acetate [cytosol] + H+ [extracellular space] → Acetate [extracellular space] + H+ [cytosol]. Acetate reversible transport via proton symport, no gene assigned.
- L-Alanine [extracellular space] + ATP [cytosol] + H2O [cytosol] → ADP [cytosol] + L-Alanine [cytosol] + H+ [cytosol] + Phosphate [cytosol]. L-alanine transport via ABC system, encoded by lcl_CP036345_1_prot_QMW69979_1_225 or lcl_CP036345_1_prot_QMW70443_1_730 or lcl_CP036345_1_prot_QMW70535_1_825 or lcl_CP036345_1_prot_QMW70900_1_1217.
- D-Allose [extracellular space] ⇌ D-Allose [cytosol]. D-Allose transport (transport mechanism unknown - evidence from biolog data), no gene assigned.
- Arbutin [extracellular space] + Phosphoenolpyruvate [cytosol] → Arbutin 6-phosphate [cytosol] + Pyruvate [cytosol]. Arbutin transport via PEPPyr PTS, encoded by lcl_CP036345_1_prot_QMW70401_1_682 or lcl_CP036345_1_prot_QMW70837_1_1152.
- L-Arabinose [extracellular space] + H+ [extracellular space] → L-Arabinose [cytosol] + H+ [cytosol]. L-arabinose transport via proton symport, encoded by lcl_CP036345_1_prot_QMW71962_1_2352.
- L-Ascorbate [extracellular space] + Phosphoenolpyruvate [cytosol] → L-ascorbate-6-phosphate [cytosol] + Pyruvate [cytosol]. L-ascorbate transport via PEP:Pyr PTS, encoded by lcl_CP036345_1_prot_QMW70401_1_682 and lcl_CP036345_1_prot_QMW72396_1_2837 and lcl_CP036345_1_prot_QMW72397_1_2838.
- Arsenite [cytosol] ⇌ Arsenite [extracellular space]. Arsenite transport via diffusion (extracellular to cytoplasm), encoded by lcl_CP036345_1_prot_QMW71757_1_2135.
- Arsenate [cytosol] → Arsenate [extracellular space]. Arsenate transporter, encoded by lcl_CP036345_1_prot_QMW71757_1_2135.
- L-Aspartate [extracellular space] + ATP [cytosol] + H2O [cytosol] → ADP [cytosol] + L-Aspartate [cytosol] + H+ [cytosol] + Phosphate [cytosol]. L-aspartate transport via ABC system (EC 3.6.3.21), encoded by lcl_CP036345_1_prot_QMW69979_1_225 or lcl_CP036345_1_prot_QMW70443_1_730 or lcl_CP036345_1_prot_QMW70535_1_825 or (lcl_CP036345_1_prot_QMW69978_1_224 and lcl_CP036345_1_prot_QMW70536_1_826).
- L-Aspartate [extracellular space] + H+ [extracellular space] → L-Aspartate [cytosol] + H+ [cytosol]. L aspartate reversible transport via proton symport, encoded by lcl_CP036345_1_prot_QMW72457_1_2904.
- ATP [cytosol] + Cadmium [cytosol] + H2O [cytosol] → ADP [cytosol] + Cadmium [extracellular space] + H+ [cytosol] + Phosphate [cytosol]. Cadmium transport out via ABC system (EC 3.6.3.3, 3.6.3.46), encoded by lcl_CP036345_1_prot_QMW71416_1_1777.
- ATP [cytosol] + Choline [extracellular space] + H2O [cytosol] → ADP [cytosol] + Choline [cytosol] + H+ [cytosol] + Phosphate [cytosol]. Choline transport via ABC system, encoded by lcl_CP036345_1_prot_QMW70758_1_1063 and lcl_CP036345_1_prot_QMW70759_1_1064 and lcl_CP036345_1_prot_QMW72260_1_2679.
- ATP [cytosol] + L-Carnitine [extracellular space] + H2O [cytosol] → ADP [cytosol] + L-Carnitine [cytosol] + H+ [cytosol] + Phosphate [cytosol]. L-carnitine transport via ABC system, no gene assigned.
- ATP [cytosol] + L-Cysteine [extracellular space] + H2O [cytosol] → ADP [cytosol] + L-Cysteine [cytosol] + H+ [cytosol] + Phosphate [cytosol]. L-cysteine transport via ABC system (EC 3.6.3.21), encoded by lcl_CP036345_1_prot_QMW69979_1_225 or lcl_CP036345_1_prot_QMW70443_1_730 or lcl_CP036345_1_prot_QMW70535_1_825.
- ATP [cytosol] + Copper [extracellular space] + H2O [cytosol] → ADP [cytosol] + Copper [cytosol] + H+ [cytosol] + Phosphate [cytosol]. Copper transport via ABC system (EC 3.6.3.4), encoded by lcl_CP036345_1_prot_QMW71337_1_1691.
- D-Alanine [extracellular space] + H+ [extracellular space] → D-Alanine [cytosol] + H+ [cytosol]. D-alanine transport via proton symport, encoded by lcl_CP036345_1_prot_QMW72295_1_2723.
- Dodecanoate (n-C12:0) [periplasm] + H+ [periplasm] → Dodecanoate (n-C12:0) [cytosol] + H+ [cytosol]. Dodecanoate transport via proton symport, no gene assigned.
- Deoxyribose [extracellular space] + H+ [extracellular space] → Deoxyribose [cytosol] + H+ [cytosol]. Deoxyribose transport in via proton symporter, no gene assigned.
- 5'-deoxyribose [cytosol] → 5'-deoxyribose [extracellular space]. 5-Deoxy-D-ribose transport by diffusion, no gene assigned.
- 5-Methylthio-5-deoxy-D-ribulose 1-phosphate [cytosol] → 5-Methylthio-5-deoxy-D-ribulose 1-phosphate [extracellular space]. S-methyl-5-thio-D-ribose 1-phosphate transport via diffusion, no gene assigned.
- H+ [extracellular space] + D-Serine [extracellular space] → H+ [cytosol] + D-Serine [cytosol]. D-serine transport via proton symport, encoded by lcl_CP036345_1_prot_QMW72295_1_2723.
- ATP [cytosol] + Fe2+ [extracellular space] + H2O [cytosol] → ADP [cytosol] + Fe2+ [cytosol] + H+ [cytosol] + Phosphate [cytosol]. Iron (II) transport via ABC system, encoded by lcl_CP036345_1_prot_QMW71875_1_2259 or lcl_CP036345_1_prot_QMW72039_1_2434.
- ATP [cytosol] + Iron (Fe3+) [extracellular space] + H2O [cytosol] → ADP [cytosol] + Iron (Fe3+) [cytosol] + H+ [cytosol] + Phosphate [cytosol]. Iron (III) transport via ABC system (EC 3.6.3.30), encoded by lcl_CP036345_1_prot_QMW71906_1_2291.
- D-Fructose [extracellular space] + Phosphoenolpyruvate [cytosol] → D-Fructose 1-phosphate [cytosol] + Pyruvate [cytosol]. D-fructose transport via PEP:Pyr PTS, encoded by lcl_CP036345_1_prot_QMW70401_1_682 or lcl_CP036345_1_prot_QMW72055_1_2454 or lcl_CP036345_1_prot_QMW72485_1_2934 or lcl_CP036345_1_prot_QMW72610_1_3066 or (lcl_CP036345_1_prot_QMW69872_1_113 and lcl_CP036345_1_prot_QMW69873_1_114) or (lcl_CP036345_1_prot_QMW70359_1_636 and lcl_CP036345_1_prot_QMW70820_1_1135) or (lcl_CP036345_1_prot_QMW70372_1_651 and lcl_CP036345_1_prot_QMW70373_1_652) or (lcl_CP036345_1_prot_QMW71804_1_2185 and lcl_CP036345_1_prot_QMW72610_1_3066) or (lcl_CP036345_1_prot_QMW71805_1_2186 and lcl_CP036345_1_prot_QMW72610_1_3066) or (lcl_CP036345_1_prot_QMW71806_1_2187 and lcl_CP036345_1_prot_QMW72610_1_3066) or (lcl_CP036345_1_prot_QMW72345_1_2778 and lcl_CP036345_1_prot_QMW72346_1_2779) or (lcl_CP036345_1_prot_QMW69871_1_112 and lcl_CP036345_1_prot_QMW69874_1_115 and lcl_CP036345_1_prot_QMW72316_1_2745) or (lcl_CP036345_1_prot_QMW72340_1_2773 and lcl_CP036345_1_prot_QMW72341_1_2774 and lcl_CP036345_1_prot_QMW72784_1_3253) or (lcl_CP036345_1_prot_2125 and lcl_CP036345_1_prot_QMW71282_1_1631 and lcl_CP036345_1_prot_QMW71751_1_2129 and lcl_CP036345_1_prot_QMW72869_1_3353).
- Galactitol [extracellular space] + Phosphoenolpyruvate [cytosol] → Galactitol 1-phosphate [cytosol] + Pyruvate [cytosol]. Galactitol transport via PEP:Pyr PTS, encoded by lcl_CP036345_1_prot_QMW72610_1_3066 or (lcl_CP036345_1_prot_QMW69793_1_28 and lcl_CP036345_1_prot_QMW71985_1_2376) or (lcl_CP036345_1_prot_QMW69791_1_26 and lcl_CP036345_1_prot_QMW70352_1_628 and lcl_CP036345_1_prot_QMW70353_1_629) or (lcl_CP036345_1_prot_QMW70745_1_1048 and lcl_CP036345_1_prot_QMW72537_1_2990 and lcl_CP036345_1_prot_QMW72916_1_3400) or (lcl_CP036345_1_prot_QMW70401_1_682 and lcl_CP036345_1_prot_QMW71885_1_2270 and lcl_CP036345_1_prot_QMW72916_1_3400 and lcl_CP036345_1_prot_QMW72985_1_627).
- D-Glucosamine [extracellular space] + Phosphoenolpyruvate [cytosol] → D-Glucosamine 6-phosphate [cytosol] + Pyruvate [cytosol]. D-glucosamine transport via PEP:Pyr PTS, encoded by lcl_CP036345_1_prot_QMW70401_1_682 or lcl_CP036345_1_prot_QMW72841_1_3322.
- D-Glucose [extracellular space] + Phosphoenolpyruvate [cytosol] → D-Glucose 6-phosphate [cytosol] + Pyruvate [cytosol]. D-glucose transport via PEP:Pyr PTS, encoded by lcl_CP036345_1_prot_QMW69892_1_135 or lcl_CP036345_1_prot_QMW70123_1_380 or lcl_CP036345_1_prot_QMW71801_1_2182 or (lcl_CP036345_1_prot_QMW70401_1_682 and lcl_CP036345_1_prot_QMW71691_1_2065) or (lcl_CP036345_1_prot_QMW71804_1_2185 and lcl_CP036345_1_prot_QMW72610_1_3066) or (lcl_CP036345_1_prot_QMW71805_1_2186 and lcl_CP036345_1_prot_QMW72610_1_3066) or (lcl_CP036345_1_prot_QMW71806_1_2187 and lcl_CP036345_1_prot_QMW72610_1_3066) or (lcl_CP036345_1_prot_QMW70401_1_682 and lcl_CP036345_1_prot_QMW71691_1_2065 and lcl_CP036345_1_prot_QMW71801_1_2182).
- ATP [cytosol] + L-Glutamine [extracellular space] + H2O [cytosol] → ADP [cytosol] + L-Glutamine [cytosol] + H+ [cytosol] + Phosphate [cytosol]. L-glutamine transport via ABC system (EC 3.6.3.21), encoded by lcl_CP036345_1_prot_QMW69979_1_225 or lcl_CP036345_1_prot_QMW70443_1_730 or lcl_CP036345_1_prot_QMW70535_1_825 or lcl_CP036345_1_prot_QMW70536_1_826 or (lcl_CP036345_1_prot_QMW69979_1_225 and lcl_CP036345_1_prot_QMW70442_1_729) or (lcl_CP036345_1_prot_QMW69853_1_93 and lcl_CP036345_1_prot_QMW69854_1_94 and lcl_CP036345_1_prot_QMW69855_1_95).
- ATP [cytosol] + L-Glutamate [extracellular space] + H2O [cytosol] → ADP [cytosol] + L-Glutamate [cytosol] + H+ [cytosol] + Phosphate [cytosol]. L-glutamate transport via ABC system (EC 3.6.3.21), encoded by lcl_CP036345_1_prot_QMW69979_1_225 or lcl_CP036345_1_prot_QMW70443_1_730 or lcl_CP036345_1_prot_QMW70535_1_825 or (lcl_CP036345_1_prot_QMW69978_1_224 and lcl_CP036345_1_prot_QMW70536_1_826).
- L-Glutamate [extracellular space] + H+ [extracellular space] → L-Glutamate [cytosol] + H+ [cytosol]. L glutamate transport via proton symport  reversible, encoded by lcl_CP036345_1_prot_QMW72457_1_2904.
- L-Glutamate [extracellular space] + Sodium [extracellular space] → L-Glutamate [cytosol] + Sodium [cytosol]. Na+/glutamate symport, encoded by lcl_CP036345_1_prot_QMW72457_1_2904.
- ATP [cytosol] + Glycine betaine [extracellular space] + H2O [cytosol] → ADP [cytosol] + Glycine betaine [cytosol] + H+ [cytosol] + Phosphate [cytosol]. Glycine betaine transport via ABC system, encoded by lcl_CP036345_1_prot_QMW70758_1_1063 and lcl_CP036345_1_prot_QMW70759_1_1064 and lcl_CP036345_1_prot_QMW72260_1_2679.
- ATP [cytosol] + Reduced glutathione [extracellular space] + H2O [cytosol] → ADP [cytosol] + Reduced glutathione [cytosol] + H+ [cytosol] + Phosphate [cytosol]. Glutathione transport, encoded by lcl_CP036345_1_prot_QMW70536_1_826.
- Hydrogen sulfide [cytosol] ⇌ Hydrogen sulfide [extracellular space]. H2s transport (diffusion), spontaneous (no gene).
- H+ [periplasm] + Hexadecanoate (n-C16:0) [periplasm] → H+ [cytosol] + Hexadecanoate (n-C16:0) [cytosol]. Hexadecanoate transport via proton symport, no gene assigned.
- ATP [cytosol] + H2O [cytosol] + L-Histidine [extracellular space] → ADP [cytosol] + H+ [cytosol] + L-Histidine [cytosol] + Phosphate [cytosol]. L-histidine transport via ABC system (EC 3.6.3.21), encoded by lcl_CP036345_1_prot_QMW69979_1_225 or lcl_CP036345_1_prot_QMW70443_1_730 or lcl_CP036345_1_prot_QMW70535_1_825 or lcl_CP036345_1_prot_QMW71151_1_1489.
- 4-Amino-5-hydroxymethyl-2-methylpyrimidine [extracellular space] + ATP [cytosol] + H2O [cytosol] → 4-Amino-5-hydroxymethyl-2-methylpyrimidine [cytosol] + ADP [cytosol] + H+ [cytosol] + Phosphate [cytosol]. Hydroxymethl pyrimidine phosphate ABC transport, no gene assigned.
- H+ [extracellular space] + Hydroquinone [extracellular space] ⇌ H+ [cytosol] + Hydroquinone [cytosol]. Hydroquinone transport inout via proton symport, no gene assigned.
- ATP [cytosol] + H2O [cytosol] + L-Isoleucine [extracellular space] → ADP [cytosol] + H+ [cytosol] + L-Isoleucine [cytosol] + Phosphate [cytosol]. L-isoleucine transport via ABC system, encoded by lcl_CP036345_1_prot_QMW69979_1_225 or lcl_CP036345_1_prot_QMW70443_1_730 or lcl_CP036345_1_prot_QMW70535_1_825 or lcl_CP036345_1_prot_QMW70900_1_1217.
- H+ [extracellular space] + L-Isoleucine [extracellular space] → H+ [cytosol] + L-Isoleucine [cytosol]. L isoleucine reversible transport via proton symport, encoded by lcl_CP036345_1_prot_QMW72408_1_2851 or (lcl_CP036345_1_prot_QMW72407_1_2850 and lcl_CP036345_1_prot_QMW72408_1_2851).
- Myo-Inositol [extracellular space] ⇌ Myo-Inositol [cytosol]. Myo-Inositol transport (transport mechanism unknown - evidence from biolog data), no gene assigned.
- ATP [cytosol] + H2O [cytosol] + Potassium [extracellular space] → ADP [cytosol] + H+ [cytosol] + Potassium [cytosol] + Phosphate [cytosol]. Potassium ABC transporter (EC 3.6.3.10, 3.6.3.12), encoded by lcl_CP036345_1_prot_QMW72213_1_2630.
- Potassium [extracellular space] ⇌ Potassium [cytosol]. Potassium transport via uniport (facilitated diffusion), encoded by lcl_CP036345_1_prot_QMW70439_1_725.
- ATP [cytosol] + H2O [cytosol] + L-Leucine [extracellular space] → ADP [cytosol] + H+ [cytosol] + L-Leucine [cytosol] + Phosphate [cytosol]. L-leucine transport via ABC system, encoded by lcl_CP036345_1_prot_QMW69979_1_225 or lcl_CP036345_1_prot_QMW70443_1_730 or lcl_CP036345_1_prot_QMW70535_1_825 or lcl_CP036345_1_prot_QMW70900_1_1217.
- H+ [extracellular space] + L-Leucine [extracellular space] → H+ [cytosol] + L-Leucine [cytosol]. L leucine reversible transport via proton symport, encoded by lcl_CP036345_1_prot_QMW72408_1_2851 or (lcl_CP036345_1_prot_QMW72407_1_2850 and lcl_CP036345_1_prot_QMW72408_1_2851).
- H+ [extracellular space] + Lipoate [extracellular space] → H+ [cytosol] + Lipoate [cytosol]. Lipoate transport via proton symport, encoded by lcl_CP036345_1_prot_QMW73043_1_1676.
- Maltose [extracellular space] + Phosphoenolpyruvate [cytosol] → Maltose 6'-phosphate [cytosol] + Pyruvate [cytosol]. Maltose transport via PEP:Pyr PTS, encoded by lcl_CP036345_1_prot_QMW70012_1_263 or lcl_CP036345_1_prot_QMW70123_1_380 or (lcl_CP036345_1_prot_QMW70401_1_682 and lcl_CP036345_1_prot_QMW71691_1_2065 and lcl_CP036345_1_prot_QMW71801_1_2182).
- D-Mannose [extracellular space] + Phosphoenolpyruvate [cytosol] → D-Mannose 6-phosphate [cytosol] + Pyruvate [cytosol]. D-mannose transport via PEP:Pyr PTS, encoded by lcl_CP036345_1_prot_QMW70829_1_1144 or (lcl_CP036345_1_prot_QMW69872_1_113 and lcl_CP036345_1_prot_QMW69873_1_114) or (lcl_CP036345_1_prot_QMW70234_1_498 and lcl_CP036345_1_prot_QMW70236_1_500) or (lcl_CP036345_1_prot_QMW70401_1_682 and lcl_CP036345_1_prot_QMW71691_1_2065) or (lcl_CP036345_1_prot_QMW71804_1_2185 and lcl_CP036345_1_prot_QMW72610_1_3066) or (lcl_CP036345_1_prot_QMW71805_1_2186 and lcl_CP036345_1_prot_QMW72610_1_3066) or (lcl_CP036345_1_prot_QMW71806_1_2187 and lcl_CP036345_1_prot_QMW72610_1_3066) or (lcl_CP036345_1_prot_QMW72345_1_2778 and lcl_CP036345_1_prot_QMW72346_1_2779) or (lcl_CP036345_1_prot_QMW69871_1_112 and lcl_CP036345_1_prot_QMW69874_1_115 and lcl_CP036345_1_prot_QMW72316_1_2745) or (lcl_CP036345_1_prot_QMW72340_1_2773 and lcl_CP036345_1_prot_QMW72341_1_2774 and lcl_CP036345_1_prot_QMW72784_1_3253) or (lcl_CP036345_1_prot_2125 and lcl_CP036345_1_prot_QMW71282_1_1631 and lcl_CP036345_1_prot_QMW71751_1_2129 and lcl_CP036345_1_prot_QMW72869_1_3353).
- ATP [cytosol] + H2O [cytosol] + D-Methionine [extracellular space] → ADP [cytosol] + H+ [cytosol] + D-Methionine [cytosol] + Phosphate [cytosol]. D-methionine transport via ABC system, encoded by lcl_CP036345_1_prot_QMW69976_1_222 and lcl_CP036345_1_prot_QMW71163_1_1503 and lcl_CP036345_1_prot_QMW72124_1_2530 and lcl_CP036345_1_prot_QMW72126_1_2532.
- ATP [cytosol] + H2O [cytosol] + L-Methionine [extracellular space] → ADP [cytosol] + H+ [cytosol] + L-Methionine [cytosol] + Phosphate [cytosol]. L-methionine transport via ABC system, encoded by lcl_CP036345_1_prot_QMW69979_1_225 or lcl_CP036345_1_prot_QMW70443_1_730 or lcl_CP036345_1_prot_QMW70535_1_825.
- Magnesium [cytosol] ⇌ Magnesium [extracellular space]. Magnesium transport in/out via permease (no H+), encoded by lcl_CP036345_1_prot_QMW70906_1_1223 or lcl_CP036345_1_prot_QMW71862_1_2246 or lcl_CP036345_1_prot_QMW73094_1_2655.
- D-Mannitol [extracellular space] + Phosphoenolpyruvate [cytosol] → D-Mannitol 1-phosphate [cytosol] + Pyruvate [cytosol]. Mannitol transport via PEP:Pyr PTS, encoded by lcl_CP036345_1_prot_QMW72051_1_2449 or lcl_CP036345_1_prot_QMW72610_1_3066 or (lcl_CP036345_1_prot_QMW70207_1_468 and lcl_CP036345_1_prot_QMW72051_1_2449) or (lcl_CP036345_1_prot_QMW70206_1_467 and lcl_CP036345_1_prot_QMW70207_1_468 and lcl_CP036345_1_prot_QMW70401_1_682).
- ATP [cytosol] + H2O [cytosol] + Manganese [extracellular space] → ADP [cytosol] + H+ [cytosol] + Manganese [cytosol] + Phosphate [cytosol]. Manganese transport via ABC system (EC 3.6.3.35), encoded by lcl_CP036345_1_prot_QMW70165_1_425 or lcl_CP036345_1_prot_QMW72499_1_2950.
- ATP [cytosol] + H2O [cytosol] + Molybdate [extracellular space] → ADP [cytosol] + H+ [cytosol] + Molybdate [cytosol] + Phosphate [cytosol]. Molybdate transport via ABC system (EC 3.6.3.29), encoded by lcl_CP036345_1_prot_QMW70978_1_1298 or lcl_CP036345_1_prot_QMW73016_1_1127 or (lcl_CP036345_1_prot_QMW70813_1_1126 and lcl_CP036345_1_prot_QMW70814_1_1128).
- 2 H+ [extracellular space] + Sodium [cytosol] → 2 H+ [cytosol] + Sodium [extracellular space]. Sodium proton antiporter (H:NA is 2), encoded by lcl_CP036345_1_prot_QMW71942_1_2331.
- H+ [periplasm] + Octadecenoate (n-C18:1) [periplasm] → H+ [cytosol] + Octadecenoate (n-C18:1) [cytosol]. Octadecenoate transport via proton symport, no gene assigned.
- ATP [cytosol] + H2O [cytosol] + Phosphate [extracellular space] → ADP [cytosol] + H+ [cytosol] + 2 Phosphate [cytosol]. Phosphate transport via ABC system (EC 3.6.3.27), encoded by lcl_CP036345_1_prot_QMW70675_1_973 or lcl_CP036345_1_prot_QMW70676_1_974 or lcl_CP036345_1_prot_QMW70677_1_975 or lcl_CP036345_1_prot_QMW71873_1_2257.
- Propanoyl phosphate [extracellular space] ⇌ Propanoyl phosphate [cytosol]. Propanoyl phosphate transport (transport mechanism unknown - evidence from biolog data), no gene assigned.
- ATP [cytosol] + H2O [cytosol] + L-Proline [extracellular space] → ADP [cytosol] + H+ [cytosol] + Phosphate [cytosol] + L-Proline [cytosol]. L-proline transport via ABC system, encoded by lcl_CP036345_1_prot_QMW69979_1_225 or lcl_CP036345_1_prot_QMW70443_1_730 or lcl_CP036345_1_prot_QMW70535_1_825 or lcl_CP036345_1_prot_QMW72261_1_2680.
- ATP [cytosol] + H2O [cytosol] + Putrescine [extracellular space] → ADP [cytosol] + H+ [cytosol] + Phosphate [cytosol] + Putrescine [cytosol]. Putrescine transport via ABC system (EC 3.6.3.31), encoded by lcl_CP036345_1_prot_QMW72508_1_2960 or (lcl_CP036345_1_prot_QMW71906_1_2291 and lcl_CP036345_1_prot_QMW72044_1_2440) or (lcl_CP036345_1_prot_QMW72041_1_2436 and lcl_CP036345_1_prot_QMW72042_1_2437 and lcl_CP036345_1_prot_QMW72043_1_2438).
- H+ [extracellular space] + Raffinose [extracellular space] → H+ [cytosol] + Raffinose [cytosol]. Raffinose transport in via proton symport, no gene assigned.
- H+ [extracellular space] + Riboflavin [extracellular space] → H+ [cytosol] + Riboflavin [cytosol]. Riboflavin transport in via proton symport, encoded by lcl_CP036345_1_prot_QMW72094_1_2495.
- ATP [cytosol] + H2O [cytosol] + D-Ribose [extracellular space] → ADP [cytosol] + H+ [cytosol] + Phosphate [cytosol] + D-Ribose [cytosol]. D-ribose transport via ABC system (EC 3.6.3.17), encoded by lcl_CP036345_1_prot_QMW72508_1_2960.
- Phosphoenolpyruvate [cytosol] + Salicin [extracellular space] → Pyruvate [cytosol] + Salicin 6-phosphate [cytosol]. Salicin transport via PEP:Pyr PTS, encoded by lcl_CP036345_1_prot_QMW70401_1_682 or lcl_CP036345_1_prot_QMW70837_1_1152.
- Salicylate [extracellular space] ⇌ Salicylate [cytosol]. SALCt, no gene assigned.
- ATP [cytosol] + H2O [cytosol] + Spermidine [extracellular space] → ADP [cytosol] + H+ [cytosol] + Phosphate [cytosol] + Spermidine [cytosol]. Spermidine transport via ABC system (EC 3.6.3.31), encoded by lcl_CP036345_1_prot_QMW71906_1_2291 or lcl_CP036345_1_prot_QMW72508_1_2960 or (lcl_CP036345_1_prot_QMW72041_1_2436 and lcl_CP036345_1_prot_QMW72042_1_2437 and lcl_CP036345_1_prot_QMW72043_1_2438).
- Phosphoenolpyruvate [cytosol] + Sucrose [extracellular space] → Pyruvate [cytosol] + Sucrose 6-phosphate [cytosol]. Sucrose transport via PEP:Pyr PTS, encoded by lcl_CP036345_1_prot_QMW72610_1_3066 or (lcl_CP036345_1_prot_QMW70401_1_682 and lcl_CP036345_1_prot_QMW71994_1_2385).
- ATP [cytosol] + H2O [cytosol] + Sulfate [extracellular space] → ADP [cytosol] + H+ [cytosol] + Phosphate [cytosol] + Sulfate [cytosol]. Sulfate transport via ABC system (EC 3.6.3.25), encoded by lcl_CP036345_1_prot_QMW70978_1_1298 or lcl_CP036345_1_prot_QMW72508_1_2960.
- ATP [cytosol] + H2O [cytosol] + Taurine [extracellular space] → ADP [cytosol] + H+ [cytosol] + Phosphate [cytosol] + Taurine [cytosol]. Taurine transport via ABC system (EC 3.6.3.36), encoded by lcl_CP036345_1_prot_QMW70852_1_1167.
- Phosphoenolpyruvate [cytosol] + Trehalose [extracellular space] → Pyruvate [cytosol] + Alpha,alpha'-Trehalose 6-phosphate [cytosol]. Trehalose transport via PEP:Pyr PTS (EC 2.7.1.69), encoded by lcl_CP036345_1_prot_QMW70401_1_682 or lcl_CP036345_1_prot_QMW72610_1_3066.
- ATP [cytosol] + H2O [cytosol] + Thiosulfate [extracellular space] → ADP [cytosol] + H+ [cytosol] + Phosphate [cytosol] + Thiosulfate [cytosol]. Thiosulfate transport via ABC system (EC 3.6.3.25), encoded by lcl_CP036345_1_prot_QMW70978_1_1298.
- H+ [periplasm] + Tetradecanoate (n-C14:0) [periplasm] → H+ [cytosol] + Tetradecanoate (n-C14:0) [cytosol]. Tetradecanoate transport via proton symport, no gene assigned.
- Trithionate [extracellular space] → Trithionate [periplasm]. Trithionate transport, no gene assigned.
- ATP [cytosol] + H2O [cytosol] + L-Valine [extracellular space] → ADP [cytosol] + H+ [cytosol] + Phosphate [cytosol] + L-Valine [cytosol]. L-valine transport via ABC system, encoded by lcl_CP036345_1_prot_QMW69979_1_225 or lcl_CP036345_1_prot_QMW70443_1_730 or lcl_CP036345_1_prot_QMW70535_1_825 or lcl_CP036345_1_prot_QMW70900_1_1217.
- H+ [extracellular space] + L-Valine [extracellular space] → H+ [cytosol] + L-Valine [cytosol]. L valine reversible transport via proton symport, encoded by lcl_CP036345_1_prot_QMW72408_1_2851 or (lcl_CP036345_1_prot_QMW72407_1_2850 and lcl_CP036345_1_prot_QMW72408_1_2851).
- H+ [extracellular space] + Xanthine [extracellular space] → H+ [cytosol] + Xanthine [cytosol]. Xanthine transport in via proton symport, encoded by lcl_CP036345_1_prot_QMW70784_1_1094.
- ATP [cytosol] + H2O [cytosol] + Zinc [extracellular space] → ADP [cytosol] + H+ [cytosol] + Phosphate [cytosol] + Zinc [cytosol]. Zinc transport via ABC system (EC 3.6.3.5), encoded by lcl_CP036345_1_prot_QMW71321_1_1673 or lcl_CP036345_1_prot_QMW71416_1_1777.
- D-Gluconate [extracellular space] + H+ [extracellular space] → D-Gluconate [cytosol] + H+ [cytosol]. D-gluconate transport via proton symport, reversible, no gene assigned.
- ATP [cytosol] + H2O [cytosol] + L Methionine S oxide [extracellular space] → ADP [cytosol] + H+ [cytosol] + L Methionine S oxide [cytosol] + Phosphate [cytosol]. L methionine S oxide transport via ABC system, no gene assigned.
- R Acetoin [extracellular space] + ATP [cytosol] + H2O [cytosol] → R Acetoin [cytosol] + ADP [cytosol] + H+ [cytosol] + Phosphate [cytosol]. Acetoin transport via ABC system, encoded by lcl_CP036345_1_prot_QMW71079_1_1411 or (lcl_CP036345_1_prot_QMW71378_1_1735 and lcl_CP036345_1_prot_QMW72084_1_2485).
- R Acetoin [cytosol] + ATP [cytosol] + H2O [cytosol] → R Acetoin [extracellular space] + ADP [cytosol] + H+ [cytosol] + Phosphate [cytosol]. Acetoin efflux  via ABC system, encoded by lcl_CP036345_1_prot_QMW71378_1_1735 and lcl_CP036345_1_prot_QMW72084_1_2485.
- Co2+ [cytosol] ⇌ Co2+ [extracellular space]. Cobalt (Co+2) transport via diffusion (extracellular to cytoplasm), encoded by lcl_CP036345_1_prot_QMW70906_1_1223 or lcl_CP036345_1_prot_QMW71862_1_2246 or lcl_CP036345_1_prot_QMW73094_1_2655.
- ATP [cytosol] + Co2+ [extracellular space] + H2O [cytosol] → ADP [cytosol] + Co2+ [cytosol] + H+ [cytosol] + Phosphate [cytosol]. Cobalt transport via ABC system, encoded by lcl_CP036345_1_prot_QMW71369_1_1726 or lcl_CP036345_1_prot_QMW71372_1_1729 or (lcl_CP036345_1_prot_QMW71371_1_1728 and lcl_CP036345_1_prot_QMW71372_1_1729) or (lcl_CP036345_1_prot_QMW72638_1_3095 and lcl_CP036345_1_prot_QMW72647_1_3105) or (lcl_CP036345_1_prot_QMW70114_1_370 and lcl_CP036345_1_prot_QMW70115_1_371 and lcl_CP036345_1_prot_QMW70116_1_372 and lcl_CP036345_1_prot_QMW71369_1_1726).
- ATP [cytosol] + H2O [cytosol] + Nickel [extracellular space] → ADP [cytosol] + H+ [cytosol] + Nickel [cytosol] + Phosphate [cytosol]. Nickel transport via ABC system (EC 3.6.3.24), encoded by lcl_CP036345_1_prot_QMW70153_1_411.
- Nickel [cytosol] ⇌ Nickel [extracellular space]. Nickel transport in/out via permease(noH+), no gene assigned.

Genes: lcl_CP036345_1_prot_QMW72610_1_3066, lcl_CP036345_1_prot_QMW70401_1_682, lcl_CP036345_1_prot_QMW71691_1_2065, lcl_CP036345_1_prot_QMW71079_1_1411, lcl_CP036345_1_prot_QMW71378_1_1735, lcl_CP036345_1_prot_QMW72084_1_2485, lcl_CP036345_1_prot_QMW69979_1_225, lcl_CP036345_1_prot_QMW70443_1_730, lcl_CP036345_1_prot_QMW70535_1_825, lcl_CP036345_1_prot_QMW70900_1_1217, lcl_CP036345_1_prot_QMW70837_1_1152, lcl_CP036345_1_prot_QMW71962_1_2352, lcl_CP036345_1_prot_QMW72396_1_2837, lcl_CP036345_1_prot_QMW72397_1_2838, lcl_CP036345_1_prot_QMW71757_1_2135, lcl_CP036345_1_prot_QMW69978_1_224, lcl_CP036345_1_prot_QMW70536_1_826, lcl_CP036345_1_prot_QMW72457_1_2904, lcl_CP036345_1_prot_QMW71416_1_1777, lcl_CP036345_1_prot_QMW70758_1_1063, lcl_CP036345_1_prot_QMW70759_1_1064, lcl_CP036345_1_prot_QMW72260_1_2679, lcl_CP036345_1_prot_QMW70906_1_1223, lcl_CP036345_1_prot_QMW71862_1_2246, lcl_CP036345_1_prot_QMW73094_1_2655, lcl_CP036345_1_prot_QMW71369_1_1726, lcl_CP036345_1_prot_QMW71372_1_1729, lcl_CP036345_1_prot_QMW71371_1_1728, lcl_CP036345_1_prot_QMW72638_1_3095, lcl_CP036345_1_prot_QMW72647_1_3105, lcl_CP036345_1_prot_QMW70114_1_370, lcl_CP036345_1_prot_QMW70115_1_371, lcl_CP036345_1_prot_QMW70116_1_372, lcl_CP036345_1_prot_QMW71337_1_1691, lcl_CP036345_1_prot_QMW72295_1_2723, lcl_CP036345_1_prot_QMW71875_1_2259, lcl_CP036345_1_prot_QMW72039_1_2434, lcl_CP036345_1_prot_QMW71906_1_2291, lcl_CP036345_1_prot_QMW72055_1_2454, lcl_CP036345_1_prot_QMW72485_1_2934, lcl_CP036345_1_prot_QMW69872_1_113, lcl_CP036345_1_prot_QMW69873_1_114, lcl_CP036345_1_prot_QMW70359_1_636, lcl_CP036345_1_prot_QMW70820_1_1135, lcl_CP036345_1_prot_QMW70372_1_651, lcl_CP036345_1_prot_QMW70373_1_652, lcl_CP036345_1_prot_QMW71804_1_2185, lcl_CP036345_1_prot_QMW71805_1_2186, lcl_CP036345_1_prot_QMW71806_1_2187, lcl_CP036345_1_prot_QMW72345_1_2778, lcl_CP036345_1_prot_QMW72346_1_2779, lcl_CP036345_1_prot_QMW69871_1_112, lcl_CP036345_1_prot_QMW69874_1_115, lcl_CP036345_1_prot_QMW72316_1_2745, lcl_CP036345_1_prot_QMW72340_1_2773, lcl_CP036345_1_prot_QMW72341_1_2774, lcl_CP036345_1_prot_QMW72784_1_3253, lcl_CP036345_1_prot_2125, lcl_CP036345_1_prot_QMW71282_1_1631, lcl_CP036345_1_prot_QMW71751_1_2129, lcl_CP036345_1_prot_QMW72869_1_3353, lcl_CP036345_1_prot_QMW69793_1_28, lcl_CP036345_1_prot_QMW71985_1_2376, lcl_CP036345_1_prot_QMW69791_1_26, lcl_CP036345_1_prot_QMW70352_1_628, lcl_CP036345_1_prot_QMW70353_1_629, lcl_CP036345_1_prot_QMW70745_1_1048, lcl_CP036345_1_prot_QMW72537_1_2990, lcl_CP036345_1_prot_QMW72916_1_3400, lcl_CP036345_1_prot_QMW71885_1_2270, lcl_CP036345_1_prot_QMW72985_1_627, lcl_CP036345_1_prot_QMW71034_1_1359, lcl_CP036345_1_prot_QMW72841_1_3322, lcl_CP036345_1_prot_QMW69892_1_135, lcl_CP036345_1_prot_QMW70123_1_380, lcl_CP036345_1_prot_QMW71801_1_2182, lcl_CP036345_1_prot_QMW70442_1_729, lcl_CP036345_1_prot_QMW69853_1_93, lcl_CP036345_1_prot_QMW69854_1_94, lcl_CP036345_1_prot_QMW69855_1_95, lcl_CP036345_1_prot_QMW71151_1_1489, lcl_CP036345_1_prot_QMW72408_1_2851, lcl_CP036345_1_prot_QMW72407_1_2850, lcl_CP036345_1_prot_QMW72213_1_2630, lcl_CP036345_1_prot_QMW70439_1_725, lcl_CP036345_1_prot_QMW73043_1_1676, lcl_CP036345_1_prot_QMW70012_1_263, lcl_CP036345_1_prot_QMW70829_1_1144, lcl_CP036345_1_prot_QMW70234_1_498, lcl_CP036345_1_prot_QMW70236_1_500, lcl_CP036345_1_prot_QMW69976_1_222, lcl_CP036345_1_prot_QMW71163_1_1503, lcl_CP036345_1_prot_QMW72124_1_2530, lcl_CP036345_1_prot_QMW72126_1_2532, lcl_CP036345_1_prot_QMW72051_1_2449, lcl_CP036345_1_prot_QMW70207_1_468, lcl_CP036345_1_prot_QMW70206_1_467, lcl_CP036345_1_prot_QMW70165_1_425, lcl_CP036345_1_prot_QMW72499_1_2950, lcl_CP036345_1_prot_QMW70978_1_1298, lcl_CP036345_1_prot_QMW73016_1_1127, lcl_CP036345_1_prot_QMW70813_1_1126, lcl_CP036345_1_prot_QMW70814_1_1128, lcl_CP036345_1_prot_QMW71942_1_2331, lcl_CP036345_1_prot_QMW70153_1_411, lcl_CP036345_1_prot_QMW70675_1_973, lcl_CP036345_1_prot_QMW70676_1_974, lcl_CP036345_1_prot_QMW70677_1_975, lcl_CP036345_1_prot_QMW71873_1_2257, lcl_CP036345_1_prot_QMW72261_1_2680, lcl_CP036345_1_prot_QMW72508_1_2960, lcl_CP036345_1_prot_QMW72044_1_2440, lcl_CP036345_1_prot_QMW72041_1_2436, lcl_CP036345_1_prot_QMW72042_1_2437, lcl_CP036345_1_prot_QMW72043_1_2438, lcl_CP036345_1_prot_QMW72094_1_2495, lcl_CP036345_1_prot_QMW71994_1_2385, lcl_CP036345_1_prot_QMW70852_1_1167, lcl_CP036345_1_prot_QMW70784_1_1094, lcl_CP036345_1_prot_QMW71321_1_1673